Cardiolipin Biosynthesis CL(15:0/a-17:0/24:0/24:0) (SMP0663212)

Organism: Rattus norvegicus
Category: Metabolite Pathway / Metabolic
Propagated by homology from SMP0222700

Summary
Cardiolipin (CL) is an important component of the inner mitochondrial membrane where it constitutes about 20% of the total lipid composition. It is essential for the optimal function of numerous enzymes that are involved in mitochondrial energy metabolism (Wikipedia). Cardiolipin biosynthesis occurs mainly in the mitochondria, but there also exists an alternative synthesis route for CDP-diacylglycerol that takes place in the endoplasmic reticulum. This second route may supplement this pathway. All membrane-localized enzymes are coloured dark green in the image. First, dihydroxyacetone phosphate (or glycerone phosphate) from glycolysis is used by the cytosolic enzyme glycerol-3-phosphate dehydrogenase [NAD(+)] to synthesize sn-glycerol 3-phosphate. Second, the mitochondrial outer membrane enzyme glycerol-3-phosphate acyltransferase esterifies an acyl-group to the sn-1 position of sn-glycerol 3-phosphate to form 1-acyl-sn-glycerol 3-phosphate (lysophosphatidic acid or LPA). Third, the enzyme 1-acyl-sn-glycerol-3-phosphate acyltransferase converts LPA into phosphatidic acid (PA or 1,2-diacyl-sn-glycerol 3-phosphate) by esterifying an acyl-group to the sn-2 position of the glycerol backbone. PA is then transferred to the inner mitochondrial membrane to continue cardiolipin synthesis. Fourth, magnesium-dependent phosphatidate cytidylyltransferase catalyzes the conversion of PA into CDP-diacylglycerol. Fifth, CDP-diacylglycerol--glycerol-3-phosphate 3-phosphatidyltransferase synthesizes phosphatidylglycerophosphate (PGP). Sixth, phosphatidylglycerophosphatase and protein-tyrosine phosphatase dephosphorylates PGP to form phosphatidylglycerol (PG). Last, cardiolipin synthase catalyzes the synthesis of cardiolipin by transferring a phosphatidyl group from a second CDP-diacylglycerol to PG. It requires a divalent metal cation cofactor.

References
PMID 15057822, PMID 22673903, PMID 15489334, PMID 15632090